Pathway: Cationic antimicrobial peptide (CAMP) resistance - Klebsiella sp. MPUS7
KEGG pathway klp01503
Organism: Klebsiella sp. MPUS7 (Prokaryotes > Bacteria > Enterobacteria > Klebsiella)
The steps and any description are KEGG's general ones. This genome's genes are matched to them by orthology.
Only part of this genome's gene assignments is listed here.
Class: Human Diseases > Drug resistance: antimicrobial

## Interactions and regulation (reference wiring, genes placed by orthology)
Key: -> activation, -| inhibition, => induced expression, =| repressed expression, --- binding, -+- dissociation, ..> indirect effect, -/- lost interaction, ... state change.
C18G peptide -> phoQ
phoQ -> phoP
phoP => pagP; arnB; arnC; arnT; arnE
pmrA => arnB; arnC; arnT; arnE; eptA
sapA --- sapB
sapD --- sapB
sapF --- sapC
nlpE -> cpxA
lpxA -> KDO2-lipid A

## Genes
lpxA (GUC22_21970): UDP-N-acetylglucosamine acyltransferase [K00677; EC 2.3.1.129]
GUC22_04620: AMIN domain-containing protein [K01448; EC 3.5.1.28]
amiB (GUC22_24540): N-acetylmuramoyl-L-alanine amidase AmiB [K01448; EC 3.5.1.28]
eptA (GUC22_18470): lipid A ethanolaminephosphotransferase [K03760; EC 2.7.8.43]
ppiA (GUC22_01925): peptidyl-prolyl cis-trans isomerase A (cyclophilin A) [K03767; EC 5.2.1.8]
degP (GUC22_22060): serine protease Do [K04771; EC 3.4.21.107]
nlpE (GUC22_21910): copper homeostasis protein (lipoprotein) [K06079]
arnT (GUC22_01495): 4-amino-4-deoxy-L-arabinose transferase [K07264; EC 2.4.2.43]
phoQ (GUC22_16010): two-component system, OmpR family, sensor histidine kinase PhoQ [K07637; EC 2.7.13.3]
cpxA (GUC22_26495): two-component system, OmpR family, sensor histidine kinase CpxA [K07640; EC 2.7.13.3]
phoP (GUC22_16005): two-component system, OmpR family, response regulator PhoP [K07660]
pmrA (GUC22_18475): two-component system, OmpR family, response regulator BasR [K07771]
arnB (GUC22_01475): UDP-4-amino-4-deoxy-L-arabinose-oxoglutarate aminotransferase [K07806; EC 2.6.1.87]
arnC (GUC22_01480): undecaprenyl-phosphate 4-deoxy-4-formamido-L-arabinose transferase [K10012; EC 2.4.2.53]
tolC (GUC22_03465): outer membrane protein [K12340]
arnE (GUC22_01500): undecaprenyl phosphate-alpha-L-ara4N flippase subunit ArnE [K12962]
pagP (GUC22_09365): lipid IVA palmitoyltransferase [K12973; EC 2.3.1.251]
pagP (GUC22_19315): lipid IVA palmitoyltransferase [K12973; EC 2.3.1.251]
eptB (GUC22_01075): KDO II ethanolaminephosphotransferase [K12975; EC 2.7.8.42]
sapA (GUC22_15030): cationic peptide transport system substrate-binding protein [K19226]
sapB (GUC22_15035): cationic peptide transport system permease protein [K19227]
sapC (GUC22_15040): cationic peptide transport system permease protein [K19228]
sapD (GUC22_15045): cationic peptide transport system ATP-binding protein [K19229]
sapF (GUC22_15050): cationic peptide transport system ATP-binding protein [K19230]
